One subsystem of Pseudomonas_E_qingdaonensis_S5_bc5_testmultiplegenomes (TheMEMOLab/SalmonMicrobialGenomeAtlas_SMGA), a genome-scale metabolic model of an organism or community that the file does not name: 16 reactions and 15 genes.

- 2-Deoxy-5-hydroxymethylcytidine-5-diphosphate + ATP <-> 2-Deoxy-5-hydroxymethylcytidine-5-triphosphate + ADP in the cytosol. ATP:2-deoxy-5-hydroxymethylcytidine-5-diphosphate phosphotransferase, encoded by Pseudomonas_E_qingdaonensis_S5_bc5__testmultiplegenomes.RAST.CDS.118.
- cytosine + H2O + H+ -> Ammonium + uracil in the cytosol. Cytosine Deaminase (EC 3.5.4.1), encoded by Pseudomonas_E_qingdaonensis_S5_bc5__testmultiplegenomes.RAST.CDS.2323 or Pseudomonas_E_qingdaonensis_S5_bc5__testmultiplegenomes.RAST.CDS.2472.
- 5,6-dihydrouracil + H2O -> N-carbamoyl-beta-alaninate + H+ in the cytosol. Dihydropyrimidinase (5, 6-Dihydrouracil) (EC 3.5.2.2), encoded by Pseudomonas_E_qingdaonensis_S5_bc5__testmultiplegenomes.RAST.CDS.1718.
- N-carbamoyl-beta-alaninate + H2O + 2 H+ -> beta-alanine + CO2 + Ammonium in the cytosol. B-Ureidopropionase (EC 3.5.1.6), encoded by Pseudomonas_E_qingdaonensis_S5_bc5__testmultiplegenomes.RAST.CDS.1683 or Pseudomonas_E_qingdaonensis_S5_bc5__testmultiplegenomes.RAST.CDS.1720.
- 5,6-dihydrothymine + H2O -> 3-Ureidoisobutyrate + H+ in the cytosol. Dihydropyrimidinase (Dihydrothymine) (EC 3.5.2.2), encoded by Pseudomonas_E_qingdaonensis_S5_bc5__testmultiplegenomes.RAST.CDS.1718.
- 3-Ureidoisobutyrate + H2O + 2 H+ -> D-3-Amino-isobutanoate + CO2 + Ammonium in the cytosol. Beta-Ureidopropionase (D-3-Amino-Isobutanoate Forming), encoded by Pseudomonas_E_qingdaonensis_S5_bc5__testmultiplegenomes.RAST.CDS.1720 or Pseudomonas_E_qingdaonensis_S5_bc5__testmultiplegenomes.RAST.CDS.1683.
- dUTP + H2O -> dUMP + H+ + Diphosphate in the cytosol. DUTP Diphosphatase (EC 3.6.1.-, 3.6.1.23, 3.6.1.9), encoded by Pseudomonas_E_qingdaonensis_S5_bc5__testmultiplegenomes.RAST.CDS.5041.
- dUMP + H2O -> Deoxyuridine + phosphate in the cytosol. 5-Nucleotidase (dUMP) (EC 3.1.3.5, 3.1.3.89), encoded by Pseudomonas_E_qingdaonensis_S5_bc5__testmultiplegenomes.RAST.CDS.1252 or (Pseudomonas_E_qingdaonensis_S5_bc5__testmultiplegenomes.RAST.CDS.4944 or Pseudomonas_E_qingdaonensis_S5_bc5__testmultiplegenomes.RAST.CDS.4945).
- 5-Methylcytosine + H2O + H+ -> Ammonium + Thymine in the cytosol. 5-Methylcytosine aminohydrolase, encoded by Pseudomonas_E_qingdaonensis_S5_bc5__testmultiplegenomes.RAST.CDS.2323 or Pseudomonas_E_qingdaonensis_S5_bc5__testmultiplegenomes.RAST.CDS.2472.
- phosphate + Thymidine <-> 2-Deoxy-D-ribose 1-phosphate + Thymine in the cytosol. Thymidine Phosphorylase (EC 2.4.2.2, 2.4.2.4), encoded by Pseudomonas_E_qingdaonensis_S5_bc5__testmultiplegenomes.RAST.CDS.6310 or Pseudomonas_E_qingdaonensis_S5_bc5__testmultiplegenomes.RAST.CDS.6311.
- dCMP + H2O -> Deoxycytidine + phosphate in the cytosol. 5-Nucleotidase (dCMP) (EC 3.1.3.5, 3.1.3.89), encoded by Pseudomonas_E_qingdaonensis_S5_bc5__testmultiplegenomes.RAST.CDS.1252 or (Pseudomonas_E_qingdaonensis_S5_bc5__testmultiplegenomes.RAST.CDS.4944 or Pseudomonas_E_qingdaonensis_S5_bc5__testmultiplegenomes.RAST.CDS.4945).
- CMP + H2O -> Cytidine + phosphate in the cytosol. 5-Nucleotidase (CMP) (EC 3.1.3.5, 3.1.3.91), encoded by (Pseudomonas_E_qingdaonensis_S5_bc5__testmultiplegenomes.RAST.CDS.4944 or Pseudomonas_E_qingdaonensis_S5_bc5__testmultiplegenomes.RAST.CDS.4945) or Pseudomonas_E_qingdaonensis_S5_bc5__testmultiplegenomes.RAST.CDS.1252.
- dTMP + H2O -> phosphate + Thymidine in the cytosol. 5-Nucleotidase (dTMP) (EC 3.1.3.35, 3.1.3.5, 3.1.3.89), encoded by (Pseudomonas_E_qingdaonensis_S5_bc5__testmultiplegenomes.RAST.CDS.4944 or Pseudomonas_E_qingdaonensis_S5_bc5__testmultiplegenomes.RAST.CDS.4945) or Pseudomonas_E_qingdaonensis_S5_bc5__testmultiplegenomes.RAST.CDS.1252.
- H2O + P1,P4-Bis(5-uridyl) tetraphosphate; UppppU <-> 2 H+ + UMP + UTP in the cytosol. P1,P4-Bis(5-nucleosyl)-tetraphosphate nucleotidohydrolase, encoded by Pseudomonas_E_qingdaonensis_S5_bc5__testmultiplegenomes.RAST.CDS.4581.
- H2O + UMP -> phosphate + Uridine in the cytosol. 5-Nucleotidase (UMP) (EC 3.1.3.5), encoded by (Pseudomonas_E_qingdaonensis_S5_bc5__testmultiplegenomes.RAST.CDS.4944 or Pseudomonas_E_qingdaonensis_S5_bc5__testmultiplegenomes.RAST.CDS.4945) or Pseudomonas_E_qingdaonensis_S5_bc5__testmultiplegenomes.RAST.CDS.1252.
- 5,6-dihydrouracil + NAD+ -> H+ + NADH + uracil in the cytosol. 5, 6-Dihydrouracil:NAD+ Oxidoreductase, encoded by Pseudomonas_E_qingdaonensis_S5_bc5__testmultiplegenomes.RAST.CDS.1716 or Pseudomonas_E_qingdaonensis_S5_bc5__testmultiplegenomes.RAST.CDS.1717.

Subsystem: Pyrimidine catabolism